IAI1 (AuReMe/MeneVal): Reactions with no subsystem (part 2 of 5)
Organism: an organism or community that the file does not name
853 reactions and 868 genes.

161. glutathione synthetase
   glycine + γ-L-glutamyl-D-alanine + ATP => norophthalmate + ADP + phosphate + H+  (cytosol)
   Genes: ECIAI1_3080

162. peptidase T
   a tripeptide + H2O => a proteinogenic amino acid + a dipeptide  (cytosol)
   Genes: ECIAI1_1165

163. aminopeptidase B
   a peptide with an N-terminal L-arginine + H2O => L-arginine + a peptide  (cytosol)
   Genes: ECIAI1_2575

164. proline aminopeptidase P II
   a peptide with an N-terminal Xaa-L-proline + H2O => a proteinogenic amino acid + a peptide with an N-terminal L-proline + H+  (cytosol)
   Genes: ECIAI1_3027

165. (alpha)-aspartyl dipeptidase
   a dipetide with an N-terminal L-aspartate + H2O => a proteinogenic amino acid + L-aspartate  (cytosol)
   Genes: ECIAI1_4243

166. L-Aspartate racemase
   L-aspartate => D-aspartate  (cytosol)
   Genes: ECIAI1_2950

167. proline dipeptidase
   a dipeptide with a C-terminal L-proline + H2O => a proteinogenic amino acid + L-proline  (cytosol)
   Genes: ECIAI1_4040

168. dipeptidyl carboxypeptidase II
   a peptidyl-dipeptidase Dcp substrate + H2O => a peptide + a dipeptide  (cytosol)
   Genes: (ECIAI1_1557) or (ECIAI1_3643)

169. L,D-carboxypeptidase A
   H2O + N-acetyl-D-glucosaminyl-N-acetylmuramoyl-L-alanyl-D-glutamyl-6-carboxy-L-lysyl-D-alanine => N-acetyl-D-glucosaminyl-N-acetylmuramoyl-L-alanyl-D-glutamyl-6-carboxy-L-lysine + D-alanine  (cytosol)
   Genes: ECIAI1_1210

170. RXN-19249
   Nα,Nε-diacetyl-lysyl-D-alanyl-D-alanine + H2O <=> Nα,Nε-diacetyl-lysyl-D-alanine + D-alanine  (cytosol)
   Genes: (ECIAI1_0878) or (ECIAI1_0615) or (ECIAI1_2080) or (ECIAI1_3330)

171. RXN-19253
   L-alanyl-γ-D-glutamyl-L-lysyl-D-alanyl-D-alanine + H2O <=> L-alanyl-γ-D-glutamyl-L-lysyl-D-alanine + D-alanine  (cytosol)
   Genes: (ECIAI1_0878) or (ECIAI1_0615) or (ECIAI1_2080) or (ECIAI1_3330)

172. RXN-19256
   N-acetyl-muramoyl-(L-alanyl-γ-D-glutamyl-L-lysyl-D-alanyl-D-alanine) + H2O <=> D-alanine + N-acetyl-muramoyl-(L-alanyl-γ-D-glutamyl-L-lysyl-D-alanine)  (cytosol)
   Genes: (ECIAI1_0878) or (ECIAI1_0615) or (ECIAI1_2080) or (ECIAI1_3330)

173. UDP-N-acetylmuramoyl-L-alanyl-D-glutamyl-6-carboxy-L-lysyl-D-alanyl-D-alanine carboxypeptidase
   UDP-N-acetyl-α-D-muramoyl-L-alanyl-γ-D-glutamyl-meso-2,6-diaminopimeloyl-D-alanyl-D-alanine + H2O => UDP-N-acetylmuramoyl-L-alanyl-γ-D-glutamyl-meso-2,6-diaminopimeloyl-D-alanine + D-alanine  (cytosol)
   Genes: (ECIAI1_0878) or (ECIAI1_2080) or (ECIAI1_3330) or (ECIAI1_0615)

174. L,D-carboxypeptidase A
   UDP-N-acetylmuramoyl-L-alanyl-γ-D-glutamyl-meso-2,6-diaminopimeloyl-D-alanine + H2O => D-alanine + UDP-N-acetyl-α-D-muramoyl-L-alanyl-γ-D-glutamyl-meso-2,6-diaminopimelate  (cytosol)
   Genes: ECIAI1_1210

175. isoaspartyl dipeptidase
   a [peptide] with N-terminal β aspartate + H2O => L-aspartate + a peptide  (cytosol)
   Genes: ECIAI1_4545

176. putative intramembrane serine protease
   H2O + type-1 transmembrane proteins => cleaved type-1 transmembrane proteins  (cytosol)
   Genes: ECIAI1_3567

177. IgA protease
   an immunoglobulin A + H2O => fragments of immunoglobulin A  (cytosol)
   Genes: ECIAI1_2311

178. protease II
   an oligopeptide + H2O => 2 a peptide  (cytosol)
   Genes: ECIAI1_1917

179. DNA-binding transcriptional repressor of SOS regulon
   H2O + repressor LexA => cleaved repressor LexA  (cytosol)
   Genes: ECIAI1_4274

180. leader peptidase (signal peptidase I)
   a peptide with a leader sequence + H2O => a peptide + a leader sequence  (cytosol)
   Genes: ECIAI1_2680

181. prepilin peptidase
   a type IV prepilin + H2O => a [protein] C-terminal glycine + an N-terminal L-phenylalanyl-[type IV prepilin]  (cytosol)
   Genes: (ECIAI1_3472) or (ECIAI1_3113)

182. O-sialoglycoprotein endopeptidase
   a O-sialoglycoprotein + H2O => 2 a peptide + 2 H+  (cytosol)
   Genes: (ECIAI1_3212) or (ECIAI1_1876)

183. MPP
   a mitochondrial preprotein including a mitochondrial targeting sequence + H2O => an MPP-processed mitochondrial protein + a peptide  (cytosol)
   Genes: ECIAI1_3678

184. oligopeptidase A
   H2O + an oligopeptide => 2 a peptide  (cytosol)
   Genes: ECIAI1_3643

185. peptide deformylase
   H2O + an N-formyl-L-methionylaminoacyl-tRNA => a L-methionylaminoacyl-tRNA + formate + H+  (cytosol)
   Genes: ECIAI1_3436

186. peptide deformylase
   a [protein] N-terminal-formyl-L-methionine + H2O => an N-terminal L-methionyl-[protein] + formate  (cytosol)
   Genes: ECIAI1_3436

187. P1,P4-Bis(5'-nucleosyl)-tetraphosphate nucleotidohydrolase
   P1,P4-bis(5'-guanosyl) tetraphosphate + H2O => 2 H+ + GMP + GTP  (cytosol)
   Genes: ECIAI1_1140

188. GMP reductase
   GMP + NADPH + 2 H+ => NADP+ + IMP + ammonium  (cytosol)
   Genes: ECIAI1_0102

189. diadenosine tetraphosphatase
   H2O + P1,P4-bis(5'-adenosyl) tetraphosphate => 2 H+ + 2 ADP  (cytosol)
   Genes: (ECIAI1_0051) or (ECIAI1_4287)

190. magnesium transporter
   a phospholipid [extracellular] + ATP [cytosol] + H2O [cytosol] => a phospholipid [cytosol] + ADP [cytosol] + phosphate [cytosol] + H+ [cytosol]
   Genes: ECIAI1_4474

191. Potassium ABC transporter
   ATP [cytosol] + H2O [cytosol] + H+ [cytosol] + K+ [extracellular] => ADP [cytosol] + phosphate [cytosol] + H+ [cytosol] + K+ [cytosol]
   Genes: (ECIAI1_0673) or (ECIAI1_0674)

192. phosphonate transport via ABC system
   ATP [cytosol] + phosphonate [extracellular] + H2O [cytosol] => ADP [cytosol] + phosphonate [cytosol] + phosphate [cytosol] + H+ [cytosol]
   Genes: ECIAI1_4335

193. zinc, cobalt and lead efflux system
   Cd2+ [cytosol] + ATP [cytosol] + H2O [cytosol] => Cd2+ [extracellular] + ADP [cytosol] + phosphate [cytosol] + H+ [cytosol]
   Genes: ECIAI1_3616

194. ATP phosphohydrolase (polyamine-importing)
   a polyamine [extracellular] + H2O [cytosol] + ATP [cytosol] => a polyamine [cytosol] + phosphate [cytosol] + ADP [cytosol] + H+ [cytosol]
   Genes: ECIAI1_1163

195. vitamin B12 transporter subunit : ATP-binding component of ABC superfamily
   a Coα-[α-(5,6-dimethylbenzimidazolyl)]-cobamide [extracellular] + H2O [cytosol] + ATP [cytosol] => a Coα-[α-(5,6-dimethylbenzimidazolyl)]-cobamide [cytosol] + phosphate [cytosol] + ADP [cytosol]
   Genes: ECIAI1_1765

196. Puromycin efflux  via ABC system
   ATP [cytosol] + a xenobiotic [cytosol] + H2O [cytosol] => a xenobiotic [extracellular] + ADP [cytosol] + phosphate [cytosol]
   Genes: (ECIAI1_0453) or (ECIAI1_0452)

197. 4-Hydroxybenzoate carboxy-lyase
   H+ + 4-Hydroxybenzoate => phenol + CO2  (cytosol)
   Genes: (ECIAI1_2838) or (ECIAI1_2836) or (ECIAI1_2837)

198. 4-Nitrophenyl phosphate phosphohydrolase
   4-nitrophenyl phosphate + H2O => 4-nitrophenol + phosphate + H+  (cytosol)
   Genes: ECIAI1_0652

199. alpha-dehydro-beta-deoxy-D-glucarate aldolase
   (2S,3S)-2,3-dihydroxy-5-oxohexanedioate => pyruvate + tartronate semialdehyde  (cytosol)
   Genes: (ECIAI1_4570) or (ECIAI1_3274)

200. hydroxypyruvate isomerase
   hydroxypyruvate <=> tartronate semialdehyde  (cytosol)
   Genes: (ECIAI1_2834) or (ECIAI1_0511)

201. 1-Aminocyclopropane-1-carboxylate endolyase (deaminating)
   H2O + 1-aminocyclopropane-1-carboxylate => ammonium + 2-oxobutanoate  (cytosol)
   Genes: ECIAI1_2004

202. 2,3-diaminopropionate ammonia-lyase
   2,3-diaminopropanoate + H2O => 2 ammonium + pyruvate  (cytosol)
   Genes: ECIAI1_2991

203. putative N-acetylmannosamine-6-P epimerase
   an N-acyl-D-glucosamine 6-phosphate <=> an N-acyl-α-D-mannosamine 6-phosphate  (cytosol)
   Genes: ECIAI1_3365

204. putative N-acetylmannosamine kinase
   an N-acyl-D-mannosamine + ATP <=> an N-acyl-α-D-mannosamine 6-phosphate + ADP + H+  (cytosol)
   Genes: ECIAI1_3364

205. 2-methylacyl-CoA 2-epimerase
   a (2S)-2-methylacyl-CoA <=> a (2R)-2-methylacyl-CoA  (cytosol)
   Genes: ECIAI1_2436

206. protein disulfide isomerase II
   a protein with incorrect disulfide bonds => a protein with correct disulfide bonds  (cytosol)
   Genes: (ECIAI1_4369) or (ECIAI1_3012) or (ECIAI1_0589) or (ECIAI1_4059)

207. cryptic 6-phospho-beta-glucosidase
   D-cellobiose 6'-phosphate + H2O => D-glucopyranose 6-phosphate + D-glucopyranose  (cytosol)
   Genes: (ECIAI1_1546) or (ECIAI1_3020) or (ECIAI1_3901) or (ECIAI1_1794) or (ECIAI1_2808)

208. ABC-10-RXN.cp
   ATP [cytosol] + iron(III)-enterobactin complex [extracellular] + H2O [cytosol] => ADP [cytosol] + phosphate [cytosol] + iron(III)-enterobactin complex [cytosol] + H+ [cytosol]
   Genes: ECIAI1_0572

209. enterobactin/ferric enterobactin esterase
   iron(III)-enterobactin complex + 3 H2O + H+ => 2 N-(2,3-dihydroxybenzoyl)-L-serine + iron(III)-[N-(2,3-dihydroxybenzoyl)-L-serine] complex  (cytosol)
   Genes: ECIAI1_0568

210. enterobactin/ferric enterobactin esterase
   iron(III)-enterobactin complex + H2O => iron(III)-[N-(2,3-dihydroxybenzoyl)-L-serine trimer] complex + H+  (cytosol)
   Genes: ECIAI1_0568

211. enterobactin/ferric enterobactin esterase
   H2O + H+ + iron(III)-[N-(2,3-dihydroxybenzoyl)-L-serine trimer] complex => iron(III)-[(2,3-dihydroxybenzoylserine)2] complex + N-(2,3-dihydroxybenzoyl)-L-serine  (cytosol)
   Genes: ECIAI1_0568

212. enterobactin/ferric enterobactin esterase
   iron(III)-[(2,3-dihydroxybenzoylserine)2] complex + H2O + H+ => N-(2,3-dihydroxybenzoyl)-L-serine + iron(III)-[N-(2,3-dihydroxybenzoyl)-L-serine] complex  (cytosol)
   Genes: ECIAI1_0568

213. Maltose-ABC transport
   maltose [extracellular] + ATP [cytosol] + H2O [cytosol] => maltose [cytosol] + ADP [cytosol] + phosphate [cytosol] + H+ [cytosol]
   Genes: ECIAI1_4264

214. Putative ATP-binding component of ABC sugar transport system
   H2O [cytosol] + ATP [cytosol] + L-arabinose [extracellular] => phosphate [cytosol] + ADP [cytosol] + H+ [cytosol] + L-arabinose [cytosol]
   Genes: (ECIAI1_1983) or (ECIAI1_2226) or (ECIAI1_1985) or (ECIAI1_1984) or (ECIAI1_3933) or (ECIAI1_0324)

215. Nickel-ABC transport
   Ni2+ [extracellular] + ATP [cytosol] + H2O [cytosol] => Ni2+ [cytosol] + ADP [cytosol] + phosphate [cytosol] + H+ [cytosol]
   Genes: (ECIAI1_3626) or (ECIAI1_3627) or (ECIAI1_3624) or (ECIAI1_3625) or (ECIAI1_3623)

216. ABC-23-RXN.cp
   ATP [cytosol] + H2O [cytosol] + an alkylphosphonate [extracellular] => ADP [cytosol] + phosphate [cytosol] + an alkylphosphonate [cytosol] + H+ [cytosol]
   Genes: ECIAI1_4335

217. Spermidine-ABC transport
   ATP [cytosol] + spermidine [extracellular] + H2O [cytosol] => ADP [cytosol] + phosphate [cytosol] + spermidine [cytosol] + H+ [cytosol]
   Genes: ECIAI1_1163

218. fused glutathionylspermidine amidase; glutathionylspermidine synthetase
   glutathionylspermidine + H2O <=> glutathione + spermidine  (cytosol)
   Genes: ECIAI1_3137

219. GST-RXN
   1-chloro-2,4-dinitrobenzene + glutathione => H+ + 2,4-dinitrophenyl-S-glutathione + chloride  (cytosol)
   Genes: ECIAI1_1687

220. gamma-glutamyltranspeptidase
   glutathione + glycyl-glycine => γ-L-glutamyl-glycylglycine + L-cysteinylglycine  (cytosol)
   Genes: ECIAI1_3591

221. glutaredoxin 1, redox coenzyme for ribonucleotide reductase (RNR1a)
   2 glutathione + S-sulfo-L-cysteine => glutathione disulfide + L-cysteine + sulfite + H+  (cytosol)
   Genes: (ECIAI1_0888) or (ECIAI1_1202)

222. RXN-8315
   sulfite + H+ <=> hydrogensulfite  (cytosol)

223. chemotaxis regulator, protein-glutamate methyltransferase
   glutathione + S-adenosyl-L-methionine => S-adenosyl-L-homocysteine + H+ + S-methylglutathione  (cytosol)
   Genes: ECIAI1_1971

224. arsenate reductase
   thiarsahydroxy-[arsenate reductase] + glutathione + H+ => S-glutathionyl-thiarsahydroxy-[arsenate reductase] + H2O  (cytosol)
   Genes: (ECIAI1_3650) or (ECIAI1_2547) or (ECIAI1_3783)

225. arsenate reductase
   a glutaredoxin dithiol + S-glutathionyl-thiarsahydroxy-[arsenate reductase] => S-arsorososulfanethiol-[arsenate reductase] + a [glutaredoxin]-glutathione disulfide + H2O  (cytosol)
   Genes: (ECIAI1_3650) or (ECIAI1_2547) or (ECIAI1_3783)

226. arsenate reductase
   S-arsorososulfanethiol-[arsenate reductase] + 2 H2O => an [arsenate reductase]-L-cysteine + arsenite + H+  (cytosol)
   Genes: (ECIAI1_3783) or (ECIAI1_3650) or (ECIAI1_2547)

227. arsenate reductase
   an [arsenate reductase]-L-cysteine + arsenate + H+ => thiarsahydroxy-[arsenate reductase] + H2O  (cytosol)
   Genes: (ECIAI1_3650) or (ECIAI1_2547) or (ECIAI1_3783)

228. RXN-22316
   arsenite <=> arsenite2- + H+  (cytosol)

229. RXN-22317
   arsenite2- <=> arsenite3- + H+  (cytosol)

230. RXN-22064
   spermidine + 2-oxoglutarate <=> N-(3-aminopropyl)-4-aminobutanal + L-glutamate  (cytosol)
   Genes: ECIAI1_3220

231. tyrosine aminotransferase, tyrosine-repressible, PLP-dependent
   an aromatic amino acid + 2-oxoglutarate <=> an aromatic 2-oxo-acid + L-glutamate  (cytosol)
   Genes: ECIAI1_4285

232. putrescine:2-oxoglutaric acid aminotransferase, PLP-dependent
   an aliphatic α,ω-diamine + 2-oxoglutarate <=> L-glutamate + Aliphatic-Omega-Amino-Aldehydes  (cytosol)
   Genes: ECIAI1_3220

233. bifunctional folylpolyglutamate synthase and dihydrofolate synthase
   a (6S)-5-formyltetrahydrofolate + L-glutamate + ATP => a (6S)-5-formyltetrahydrofolate + ADP + phosphate  (cytosol)
   Genes: ECIAI1_2392

234. tRNA-queuosine glutamyltransferase
   queuosine at position 34 of a tRNAAsp + ATP + L-glutamate => glutamyl-queuosine at position 34 of a tRNAAsp + AMP + diphosphate + 2 H+  (cytosol)
   Genes: ECIAI1_0142

235. ribosomal protein S6 modification protein
   a [protein] C-terminal L-glutamate + ATP + L-glutamate => a [protein] C-terminal α-L-glutamate-α-L-glutamate + ADP + H+ + phosphate  (cytosol)
   Genes: ECIAI1_0891

236. Putrescine-ABC transport
   ATP [cytosol] + putrescine [extracellular] + H2O [cytosol] => ADP [cytosol] + phosphate [cytosol] + putrescine [cytosol] + H+ [cytosol]
   Genes: (ECIAI1_0894) or (ECIAI1_1163)

237. phosphate transporter subunit; ATP-binding component of ABC superfamily
   ATP [cytosol] + phosphate [extracellular] + H2O [cytosol] => ADP [cytosol] + 2 phosphate [cytosol] + H+ [cytosol]
   Genes: ECIAI1_3905

238. ABC-28-RXN
   ATP [cytosol] + D-ribopyranose [extracellular] + H2O [cytosol] => H+ [cytosol] + ADP [cytosol] + phosphate [cytosol] + D-ribopyranose [cytosol]
   Genes: ECIAI1_3933

239. RXN-14883
   aldehydo-D-ribose <=> D-ribopyranose  (cytosol)

240. Thiamin-ABC transport
   ATP [cytosol] + thiamine [extracellular] + H2O [cytosol] => H+ [cytosol] + ADP [cytosol] + phosphate [cytosol] + thiamine [cytosol]
   Genes: ECIAI1_0066

241. Thiamin:beta 2-methyl-4-aminopyrimidine-5-methenyltransferase
   thiamine + pyridine => heteropyrithiamine + 5-(2-hydroxyethyl)-4-methylthiazole  (cytosol)
   Genes: ECIAI1_0424

242. xylose ABC transporter
   ATP [cytosol] + H2O [cytosol] + D-xylose [extracellular] => ADP [cytosol] + phosphate [cytosol] + H+ [cytosol] + D-xylose [cytosol]
   Genes: (ECIAI1_2226) or (ECIAI1_3933) or (ECIAI1_1983) or (ECIAI1_1985) or (ECIAI1_1984) or (ECIAI1_0324)

243. Putative ATP-binding component of ABC sugar transport system
   D-allose [extracellular] + ATP [cytosol] + H2O [cytosol] => D-allose [cytosol] + ADP [cytosol] + phosphate [cytosol] + H+ [cytosol]
   Genes: (ECIAI1_2226) or (ECIAI1_3933) or (ECIAI1_1983) or (ECIAI1_1985) or (ECIAI1_1984) or (ECIAI1_0324)

244. vitamin B12 transporter subunit : ATP-binding component of ABC superfamily
   ATP [cytosol] + cob(I)alamin [extracellular] + H2O [cytosol] => ADP [cytosol] + phosphate [cytosol] + cob(I)alamin [cytosol] + H+ [cytosol]
   Genes: ECIAI1_1765

245. putative cobalamin adenosyltransferase in ethanolamine utilization
   ATP + cob(I)alamin + H2O => adenosylcobalamin + diphosphate + phosphate  (cytosol)
   Genes: ECIAI1_2507

246. Taurine-ABC transport
   taurine [extracellular] + ATP [cytosol] + H2O [cytosol] => taurine [cytosol] + ADP [cytosol] + phosphate [cytosol] + H+ [cytosol]
   Genes: (ECIAI1_0364) or (ECIAI1_0365)

247. sulfate/thiosulfate transporter subunit; ATP-binding component of ABC superfamily
   ATP [cytosol] + thiosulfate [extracellular] + H2O [cytosol] => ADP [cytosol] + phosphate [cytosol] + thiosulfate [cytosol] + H+ [cytosol]
   Genes: ECIAI1_2479

248. RXN0-6385
   thiosulfate + a reduced thioredoxin => an oxidized thioredoxin + sulfite + hydrogen sulfide + H+  (cytosol)
   Genes: (ECIAI1_1818) or (ECIAI1_3568)

249. sulfate/thiosulfate transporter subunit; ATP-binding component of ABC superfamily
   ATP [cytosol] + sulfate [extracellular] + H2O [cytosol] => ADP [cytosol] + sulfate [cytosol] + phosphate [cytosol] + H+ [cytosol]
   Genes: ECIAI1_2479

250. acetyl esterase
   H2O + an acetyl ester => an alcohol + acetate + H+  (cytosol)
   Genes: (ECIAI1_0479) or (ECIAI1_3555)

251. acyl-CoA thioesterase II
   an acyl-CoA + H2O => CoA + a carboxylate + H+  (cytosol)
   Genes: (ECIAI1_0456) or (ECIAI1_1273) or (ECIAI1_0711)

252. N-acylpeptide hydrolase
   an N-acylated peptide + H2O => an N-acylated amino acid + a peptide  (cytosol)
   Genes: predicted_UTI89_C1599_vs_CU928160.2

253. acylphosphatase
   H2O + an acyl phosphate => phosphate + a carboxylate + H+  (cytosol)
   Genes: ECIAI1_1009

254. adenylate cyclase
   ATP => cyclic-AMP + diphosphate  (cytosol)
   Genes: (ECIAI1_3993) or (ECIAI1_2826) or (ECIAI1_2577) or (ECIAI1_3201)

255. cyclic 3',5'-adenosine monophosphate phosphodiesterase
   cyclic-AMP + H2O => H+ + AMP  (cytosol)
   Genes: ECIAI1_3180

256. ADPglucose sugarphosphohydrolase
   an ADP-sugar + H2O => AMP + an α-D-aldose 1-phosphate + 2 H+  (cytosol)
   Genes: ECIAI1_3536

257. ADH
   a primary alcohol + NAD+ <=> an aldehyde + NADH + H+  (cytosol)
   Genes: ECIAI1_1482

258. AOR
   an aldehyde + H2O + 2 an oxidized ferredoxin [iron-sulfur] cluster => 2 a reduced ferredoxin [iron-sulfur] cluster + a carboxylate + 3 H+  (cytosol)
   Genes: ECIAI1_1724

259. RXN-20190
   4 a reduced ferredoxin [iron-sulfur] cluster + acetylene + 8 ATP + 8 H2O => 8 phosphate + H2 + 4 H+ + 8 ADP + 4 an oxidized ferredoxin [iron-sulfur] cluster + ethene  (cytosol)
   Genes: ECIAI1_2188

260. Knallgas reaction
   2 H2 + dioxygen => 2 H2O  (cytosol)
   Genes: ECIAI1_1015

261. RXN-21602
   formaldehyde + H2O + 2 an oxidized ferredoxin [iron-sulfur] cluster => formate + 3 H+ + 2 a reduced ferredoxin [iron-sulfur] cluster  (cytosol)
   Genes: ECIAI1_1724

262. putative C32 tRNA thiolase
   H+ + an [L-cysteine desulfurase]-S-sulfanyl-L-cysteine + ATP + 2 a reduced ferredoxin [iron-sulfur] cluster + a cytosine32 in tRNA => an [L-cysteine desulfurase]-L-cysteine + a 2-thiocytosine32 in tRNA + AMP + diphosphate + 2 an oxidized ferredoxin [iron-sulfur] cluster  (cytosol)
   Genes: ECIAI1_1374

263. RXN-21603
   acetaldehyde + H2O + 2 an oxidized ferredoxin [iron-sulfur] cluster => 3 H+ + 2 a reduced ferredoxin [iron-sulfur] cluster + acetate  (cytosol)
   Genes: ECIAI1_1724

264. RXN-21604
   crotonaldehyde + H2O + 2 an oxidized ferredoxin [iron-sulfur] cluster => crotonate + 3 H+ + 2 a reduced ferredoxin [iron-sulfur] cluster  (cytosol)
   Genes: ECIAI1_1724

265. RXN-21605
   1-butanal + 2 an oxidized ferredoxin [iron-sulfur] cluster + H2O => butanoate + 3 H+ + 2 a reduced ferredoxin [iron-sulfur] cluster  (cytosol)
   Genes: ECIAI1_1724

266. RXN-21606
   1-propanal + H2O + 2 an oxidized ferredoxin [iron-sulfur] cluster => 2 a reduced ferredoxin [iron-sulfur] cluster + propanoate + 3 H+  (cytosol)
   Genes: ECIAI1_1724

267. Propionate--CoA ligase (ADP-forming)
   propanoate + ATP + CoA <=> propanoyl-CoA + ADP + phosphate  (cytosol)
   Genes: ECIAI1_2702

268. Acetyl-CoA:propanoate CoA-transferase
   propanoyl-CoA + (S)-lactate <=> propanoate + (S)-lactoyl-CoA  (cytosol)
   Genes: ECIAI1_1747

269. RXN-21607
   glutaraldehyde + H2O + 2 an oxidized ferredoxin [iron-sulfur] cluster => glutarate semialdehyde + 2 a reduced ferredoxin [iron-sulfur] cluster + 3 H+  (cytosol)
   Genes: ECIAI1_1724

270. bacterial alkaline phosphatase
   a phosphate monoester + H2O => an alcohol + phosphate  (cytosol)
   Genes: (ECIAI1_2856) or (ECIAI1_0382)

271. Urea-1-carboxylate amidohydrolase
   urea-1-carboxylate + H2O + 3 H+ => 2 ammonium + 2 CO2  (cytosol)
   Genes: (ECIAI1_0686) or (ECIAI1_0685)

272. putative synthetase/amidase
   a monocarboxylic acid amide + H2O => a monocarboxylate + ammonium  (cytosol)
   Genes: (ECIAI1_4419) or (ECIAI1_0259) or (ECIAI1_3185) or (ECIAI1_2925) or (ECIAI1_0609) or (ECIAI1_3137) or (ECIAI1_0966)

273. Aliphatic-amine oxidase
   an aliphatic amine + H2O + dioxygen => an aldehyde + ammonium + hydrogen peroxide  (cytosol)
   Genes: ECIAI1_1386

274. putative peptidase, para-aminobenzoyl-glutamate utilization protein
   an N-acylated aliphatic-L-amino acid + H2O => a carboxylate + an aliphatic L-amino acid  (cytosol)
   Genes: ECIAI1_1367

275. peptidyl-tRNA hydrolase
   H2O + an N-modified aminoacyl-[tRNA] => an N-modified amino acid + H+ + an uncharged tRNA  (cytosol)
   Genes: (ECIAI1_1225) or (ECIAI1_1232) or (ECIAI1_0192) or (ECIAI1_0275)

276. putative sulfatase
   an aryl sulfate + H2O => a phenol + sulfate + H+  (cytosol)
   Genes: (ECIAI1_2270) or (ECIAI1_1508) or (ECIAI1_3856) or (ECIAI1_2346) or (ECIAI1_3322) or (ECIAI1_4344) or (ECIAI1_3705) or (ECIAI1_4163)

277. ATP phosphohydrolase (protein-secreting)
   H2O + ATP => H+ + phosphate + ADP  (cytosol)
   Genes: ECIAI1_3087

278. ampicillinase
   H2O + a β-lactam => a substituted β-amino acid + H+  (cytosol)
   Genes: (ECIAI1_0371) or (ECIAI1_4387) or (ECIAI1_2487)

279. carbonic anhydrase
   carbonic acid <=> H2O + CO2  (cytosol)
   Genes: (ECIAI1_0341) or (ECIAI1_0124) or (ECIAI1_0037) or (ECIAI1_1227)

280. 4-hydroxyphenylacetate degradation bifunctional isomerase/decarboxylase
   H+ + (3E,5R)-5-carboxy-2-oxohept-3-enedioate <=> (2Z,4Z)-2-hydroxyhepta-2,4-dienedioate + CO2  (cytosol)
   Genes: ECIAI1_4575

281. 4-hydroxyphenylacetate degradation bifunctional isomerase/decarboxylase
   (2Z,4Z)-2-hydroxyhepta-2,4-dienedioate => (4Z)-2-oxohept-4-enedioate  (cytosol)
   Genes: ECIAI1_4575

282. carboxylesterase of pimeloyl-CoA synthesis
   a carboxylic ester + H2O => an alcohol + a carboxylate + H+  (cytosol)
   Genes: ECIAI1_3555

283. CDP-diacylglycerol phosphotidylhydrolase
   a CDP-diacylglycerol + H2O => a 1,2-diacyl-sn-glycerol 3-phosphate + CMP + 2 H+  (cytosol)
   Genes: (ECIAI1_4123) or (ECIAI1_4198)

284. citrate lyase
   citrate => oxaloacetate + acetate  (cytosol)
   Genes: (ECIAI1_0601) or (ECIAI1_0600) or (ECIAI1_0599)

285. 2':3'-cyclic-nucleotide 2'-phosphodiesterase
   H2O + a ribonucleoside 2',3'-cyclic phosphate => a ribonucleoside 3'-phosphate + H+  (cytosol)
   Genes: ECIAI1_4447

286. uridine/cytidine kinase
   cytidine + GTP => H+ + CMP + GDP  (cytosol)
   Genes: ECIAI1_2142

287. cytochrome C peroxidase (cpp-like)
   hydrogen peroxide + 2 a reduced c-type cytochrome + 2 H+ => 2 H2O + 2 an oxidized c-type cytochrome  (cytosol)
   Genes: ECIAI1_3668

288. D-cysteine desulfhydrase, PLP-dependent
   H2O + D-cysteine => ammonium + pyruvate + hydrogen sulfide  (cytosol)
   Genes: ECIAI1_2004

289. 2,4-dienoyl-CoA reductase, NADH and FMN-linked
   (2E,4Z)-deca-2,4-dienoyl-CoA + NADPH + H+ => (2E)-dec-2-enoyl-CoA + NADP+  (cytosol)
   Genes: ECIAI1_3228

290. 5,6-Dihydrouracil:NAD+ oxidoreductase
   5,6-dihydrouracil + NAD+ <=> uracil + NADH + H+  (cytosol)
   Genes: ECIAI1_0414

291. monooxygenase of the alternative pyrimidine degradation pathway
   uracil + FMN-N5-peroxide => (Z)-3-ureidoacrylate + FMN-N5-oxide  (cytosol)
   Genes: ECIAI1_1057

292. RXN-20706
   FMN-N5-oxide + NADH + H+ => FMN + NAD+ + H2O  (cytosol)

293. D-serine ammonia-lyase
   D-serine => pyruvate + ammonium  (cytosol)
   Genes: ECIAI1_2431

294. broad specificity 5'(3')-nucleotidase and polyphosphatase
   a polyphosphate + H2O <=> an oligophosphate  (cytosol)
   Genes: ECIAI1_2845

295. carboxylesterase of pimeloyl-CoA synthesis
   a long-chain acyl ethyl ester + H2O => a long-chain fatty acid + ethanol + H+  (cytosol)
   Genes: ECIAI1_3555

296. N-Formyl-L-methionine amidohydrolase
   H2O + N-formyl-L-methionine => L-methionine + formate  (cytosol)
   Genes: ECIAI1_3436

297. alpha-D-Glucose 6-phosphate ketol-isomerase
   α-D-glucose 6-phosphate <=> β-D-glucose 6-phosphate  (cytosol)
   Genes: ECIAI1_4250

298. RXN-16996
   glucose-1,6-bisphosphate + a β-phosphoglucomutase + H+ <=> β-D-glucose 6-phosphate + a phosphorylated β-phosphoglucomutase  (cytosol)
   Genes: ECIAI1_1342

299. RXN-16995
   a phosphorylated β-phosphoglucomutase + β-D-glucopyranose 1-phosphate <=> glucose-1,6-bisphosphate + a β-phosphoglucomutase + H+  (cytosol)
   Genes: ECIAI1_1342

300. Gly-X carboxypeptidase
   a peptide with a penultimate glycine + H2O => a peptide with a C-terminal glycine + an amino acid  (cytosol)
   Genes: ECIAI1_1351

301. gamma-glutamyltranspeptidase
   an amino acid + a 5-L-glutamyl-[peptide] => an α-(5-L-glutamyl)-amino acid + a peptide + 2 H+  (cytosol)
   Genes: ECIAI1_3591

302. GDP phosphohydrolase
   GDP + H2O => H+ + GMP + phosphate  (cytosol)
   Genes: ECIAI1_1172

303. glucokinase
   a D-hexose + ATP => D-hexose 6-phosphate + ADP + H+  (cytosol)
   Genes: ECIAI1_2454

304. N-Benzoylglycine amidohydrolase
   H2O + hippurate => glycine + benzoate  (cytosol)
   Genes: ECIAI1_1367

305. L-allo-threonine aldolase, PLP-dependent
   L-allo-threonine <=> glycine + acetaldehyde  (cytosol)
   Genes: ECIAI1_0910

306. L-threo-3-phenylserine benzaldehyde-lyase
   L-threo-3-phenylserine <=> glycine + benzaldehyde  (cytosol)
   Genes: ECIAI1_0910

307. 4-hydroxy-L-threonine aldolase
   4-hydroxy-L-threonine <=> glycine + glycolaldehyde  (cytosol)
   Genes: ECIAI1_0910

308. putative iditol dehydrogenase
   L-iditol + NAD+ <=> keto-L-sorbose + NADH + H+  (cytosol)
   Genes: (ECIAI1_2598) or (ECIAI1_1837) or (ECIAI1_1839)

309. RXN-14811
   keto-L-sorbose <=> L-sorbopyranose  (cytosol)

310. L-tartrate dehydratase
   L-tartrate => H2O + oxaloacetate  (cytosol)
   Genes: (ECIAI1_3209) or (ECIAI1_3210)

311. CPN
   a protein with a basic C-terminal amino-acid + H2O => a peptide + a basic amino acid  (cytosol)
   Genes: ECIAI1_1351

312. 2-lysophosphatidylcholine acylhydrolase
   a 1-acyl-sn-glycero-3-phosphocholine + H2O => H+ + a carboxylate + sn-glycero-3-phosphocholine  (cytosol)
   Genes: ECIAI1_4020

313. Mannose-1-phosphate guanylyltransferase (GDP)
   GDP + H+ + α-D-mannose 1-phosphate => phosphate + GDP-α-D-mannose  (cytosol)
   Genes: (ECIAI1_2126) or (ECIAI1_2124) or (ECIAI1_2104)

314. GDP-mannose mannosyl hydrolase
   GDP-α-D-mannose + H2O => D-mannose + H+ + GDP  (cytosol)
   Genes: ECIAI1_2126

315. 10-formyltetrahydrofolate:L-methionyl-tRNA(fMet) N-formyltransferase
   an N10-formyltetrahydrofolate + an L-methionyl-[initiator tRNAMet] => H+ + a tetrahydrofolate + an N-formyl-L-methionyl-[initiator tRNAmet]  (cytosol)
   Genes: ECIAI1_3437

316. hydrogenase 4
   2 H+ + 2 e- => H2  (cytosol)
   Genes: (ECIAI1_2817) or (ECIAI1_2813) or (ECIAI1_2816) or (ECIAI1_2536) or (ECIAI1_2532) or (ECIAI1_2537) or (ECIAI1_2538) or (ECIAI1_2534) or (ECIAI1_2540) or (ECIAI1_2535) or (ECIAI1_2540 and ECIAI1_2813) or (ECIAI1_2539) or (ECIAI1_2533) or (ECIAI1_2541)

317. N-acetylglucosamine 2-epimerase
   an N-acyl-D-glucosamine <=> an N-acyl-D-mannosamine  (cytosol)
   Genes: ECIAI1_4080

318. N-acylneuraminate-9-phosphatase
   an N-acyl-neuraminate 9-phosphate + H2O => an N-acyl-neuraminate + phosphate  (cytosol)
   Genes: ECIAI1_3346

319. N-methyltryptophan oxidase, FAD-binding
   an Nα-methyl L-amino acid + dioxygen + H2O => an L-amino acid + formaldehyde + hydrogen peroxide  (cytosol)
   Genes: ECIAI1_1094

320. RXN-9559
   norfuraneol + formaldehyde => 4-hydroxy-5-methyl-2-methylene-3(2H)-furanone + H2O  (cytosol)

321. putative amino acid racemase
   an L-amino acid <=> a D-amino acid  (cytosol)
   Genes: (ECIAI1_3519) or (ECIAI1_3084)

322. flavin reductase
   2 H+ + riboflavin + NADPH => reduced riboflavin + NADP+  (cytosol)
   Genes: (ECIAI1_3893) or (ECIAI1_1465) or (ECIAI1_0978) or (ECIAI1_1052) or (ECIAI1_4037)

323. putative nucleoside triphosphate hydrolase domain protein
   H2O + a nucleoside triphosphate => phosphate + a nucleoside diphosphate + H+  (cytosol)
   Genes: (ECIAI1_3087) or (ECIAI1_2509)

324. polynucleotide phosphorylase/polyadenylase
   a single-stranded RNA + phosphate <=> a single-stranded RNA + a nucleoside diphosphate  (cytosol)
   Genes: (ECIAI1_3404) or (ECIAI1_3314)

325. ribonuclease PH
   a ribonucleic acid + phosphate <=> a ribonucleic acid + a nucleoside diphosphate  (cytosol)
   Genes: ECIAI1_3814

326. RNA polymerase, alpha subunit
   a nucleoside triphosphate + a ribonucleic acid <=> diphosphate + a ribonucleic acid  (cytosol)
   Genes: (ECIAI1_3445) or (ECIAI1_3821) or (ECIAI1_4201) or (ECIAI1_4202) or (ECIAI1_4084) or (ECIAI1_3670) or (ECIAI1_4277) or (ECIAI1_4337)

327. poly(A) polymerase I
   ATP + a ribonucleic acid => diphosphate + a ribonucleic acid  (cytosol)
   Genes: ECIAI1_0141

328. RXN0-4223
   a ribonucleic acid + H2O => a nucleoside 5'-monophosphate  (cytosol)
   Genes: ECIAI1_1704

329. nucleoside triphosphate pyrophosphohydrolase
   a nucleoside triphosphate + H2O => a nucleoside 5'-monophosphate + diphosphate + H+  (cytosol)
   Genes: ECIAI1_2889

330. fumarate hydratase (fumarase A), aerobic Class I
   enol-oxaloacetate => oxaloacetate  (cytosol)
   Genes: ECIAI1_1663

331. Penicillin G acylase precursor
   a penicillin + H2O => 6-aminopenicillanate + a carboxylate  (cytosol)
   Genes: (ECIAI1_4561) or (ECIAI1_4566)

332. peptidyl-prolyl cis/trans isomerase (trigger factor)
   a [protein]-L-proline (ω = 180) <=> a [protein]-L-proline (ω = 0)  (cytosol)
   Genes: (ECIAI1_4441) or (ECIAI1_3483) or (ECIAI1_0055) or (ECIAI1_0445) or (ECIAI1_3485) or (ECIAI1_0440) or (ECIAI1_0527) or (ECIAI1_3502) or (ECIAI1_3962) or (ECIAI1_0029)

333. thiol peroxidase, thioredoxin-dependent
   2 a phenolic donor + hydrogen peroxide => 2 a phenoxyl radical of a phenolic donor + 2 H2O  (cytosol)
   Genes: (ECIAI1_4151) or (ECIAI1_2531)

334. Phenylpyruvate keto-enol-isomerase
   3-phenyl-2-oxopropanoate <=> enol-phenylpyruvate  (cytosol)

335. 3-phosphoserine phosphatase
   L(or D)-O-phosphoserine + H2O + H+ => serine + phosphate  (cytosol)
   Genes: (ECIAI1_4611) or (ECIAI1_2530) or (ECIAI1_3875)

336. ANase
   H2O + a purine ribonucleoside => D-ribofuranose + a purine base  (cytosol)
   Genes: (ECIAI1_0031) or (ECIAI1_2242)

337. RXN-14882
   aldehydo-D-ribose <=> D-ribofuranose  (cytosol)

338. putative synthetase/amidase
   pyrazinamide + H2O => ammonium + pyrazine-2-carboxylate  (cytosol)
   Genes: (ECIAI1_1831) or (ECIAI1_0609) or (ECIAI1_4419) or (ECIAI1_0259) or (ECIAI1_3185) or (ECIAI1_2925) or (ECIAI1_3137) or (ECIAI1_0966)

339. 1-pyrroline-5-carboxylate dehydrogenase
   (S)-1-pyrroline-5-carboxylate + 2 H2O + NAD+ => H+ + L-glutamate + NADH  (cytosol)
   Genes: ECIAI1_1059

340. quinone oxidoreductase, NADPH-dependent
   NADPH + 2 a quinone + H+ => NADP+ + 2 a semiquinone  (cytosol)
   Genes: ECIAI1_4282

341. nitroreductase A, NADPH-dependent, FMN-dependent
   a C-nitro compound + 2 NADPH + 2 H+ => a hydroxylamino group-containing compound + 2 NADP+ + H2O  (cytosol)
   Genes: ECIAI1_0890